Transport, extracellular in Prevotella buccae ATCC 33574
Subsystem of EMBL GEMs Prevotella buccae ATCC 33574, a genome-scale metabolic model of Prevotella buccae ATCC 33574. It holds 36 reactions and 12 genes.
The model file names no subsystems; reactions are grouped by the subsystem or pathway that their identifiers have in BiGG, VMH, KEGG or MetaCyc, so a group may be only a fragment of its pathway.

1. Acetaldehyde reversible transport (ACALDt)
   Acetaldehyde [extracellular space] <-> Acetaldehyde [cytosol]
   Genes: none (spontaneous)

2. Adenine transport in via proton symport (ADEt2)
   Adenine [extracellular space] + H+ [extracellular space] -> Adenine [cytosol] + H+ [cytosol]
   Genes: HMPREF6485_RS12575

3. Alpha ketoglutaratemalate transporter (AKGMAL)
   2-Oxoglutarate [cytosol] + L-Malate [extracellular space] <-> L-Malate [cytosol] + 2-Oxoglutarate [extracellular space]
   Genes: HMPREF6485_RS11205

4. L-asparate transport via proton symport (3 H) (ASPt2_3)
   L-Aspartate [extracellular space] + 3 H+ [extracellular space] -> L-Aspartate [cytosol] + 3 H+ [cytosol]
   Genes: HMPREF6485_RS07425

5. Butyrate transport via proton symport, reversible (BUTt2r)
   Butyrate (n-C4:0) [extracellular space] + H+ [extracellular space] <-> Butyrate (n-C4:0) [cytosol] + H+ [cytosol]

6. Choline transport via proton symport (CHLt2)
   Choline [extracellular space] + H+ [extracellular space] <-> Choline [cytosol] + H+ [cytosol]

7. CO2 transporter via diffusion (CO2t)
   CO2 [extracellular space] <-> CO2 [cytosol]
   Genes: none (spontaneous)

8. Deoxyadenosine transport in via proton symport (DADNt2)
   Deoxyadenosine [extracellular space] + H+ [extracellular space] -> Deoxyadenosine [cytosol] + H+ [cytosol]
   Genes: HMPREF6485_RS08615

9. M-diaminopimelic acid ABC transport (DAPabc)
   ATP [cytosol] + H2O [cytosol] + Meso-2,6-Diaminoheptanedioate [extracellular space] -> Meso-2,6-Diaminoheptanedioate [cytosol] + ADP [cytosol] + H+ [cytosol] + Phosphate [cytosol]

10. Deoxycytidine transport in via proton symport (DCYTt2)
   Deoxycytidine [extracellular space] + H+ [extracellular space] -> Deoxycytidine [cytosol] + H+ [cytosol]
   Genes: HMPREF6485_RS08615

11. Deoxyguanosine transport in via proton symport (DGSNt2)
   Deoxyguanosine [extracellular space] + H+ [extracellular space] -> Deoxyguanosine [cytosol] + H+ [cytosol]
   Genes: HMPREF6485_RS08615

12. Deoxyinosine transport in via proton symport (DINSt2)
   Deoxyinosine [extracellular space] + H+ [extracellular space] -> Deoxyinosine [cytosol] + H+ [cytosol]
   Genes: HMPREF6485_RS08615

13. D lactate transport via proton symport (D_LACt2)
   H+ [extracellular space] + D-Lactate [extracellular space] <-> H+ [cytosol] + D-Lactate [cytosol]
   Genes: HMPREF6485_RS11235

14. Deoxyuridine transport in via proton symport (DURIt2)
   Deoxyuridine [extracellular space] + H+ [extracellular space] -> Deoxyuridine [cytosol] + H+ [cytosol]
   Genes: HMPREF6485_RS08615

15. Fumarate transport via proton symport (3 H) (FUMt2_3)
   Fumarate [extracellular space] + 3 H+ [extracellular space] -> Fumarate [cytosol] + 3 H+ [cytosol]
   Genes: HMPREF6485_RS07425

16. D-glucose transport in via proton symport (GLCt2)
   D-Glucose [extracellular space] + H+ [extracellular space] -> D-Glucose [cytosol] + H+ [cytosol]
   Genes: HMPREF6485_RS12830

17. Glycolate transport via proton symport, reversible (GLYCLTt2r)
   Glycolate [extracellular space] + H+ [extracellular space] <-> Glycolate [cytosol] + H+ [cytosol]

18. Guanosine transport in via proton symport (GSNt2)
   Guanosine [extracellular space] + H+ [extracellular space] -> Guanosine [cytosol] + H+ [cytosol]
   Genes: HMPREF6485_RS08615

19. Guanine reversible transport via proton symport (GUAt2r)
   Guanine [extracellular space] + H+ [extracellular space] -> Guanine [cytosol] + H+ [cytosol]
   Genes: HMPREF6485_RS12575

20. H2O transport via diffusion (H2Ot)
   H2O [extracellular space] <-> H2O [cytosol]
   Genes: HMPREF6485_RS01015 (can also be spontaneous)

21. H2St
   Hydrogen sulfide [extracellular space] <-> Hydrogen sulfide [cytosol]
   Genes: none (spontaneous)

22. Potassium reversible transport  via proton symport (Kt2r)
   H+ [extracellular space] + Potassium [extracellular space] -> H+ [cytosol] + Potassium [cytosol]
   Genes: HMPREF6485_RS05620 or WP_004346260.1

23. Lactose transport via proton symport (LCTSt)
   H+ [extracellular space] + Lactose [extracellular space] <-> H+ [cytosol] + Lactose [cytosol]

24. Malate transport via proton symport (3 H) (MALt2_3)
   3 H+ [extracellular space] + L-Malate [extracellular space] -> 3 H+ [cytosol] + L-Malate [cytosol]
   Genes: HMPREF6485_RS07425

25. Maltotetraose transport via ABC system (MALTTTRabc), EC 3.6.3
   ATP [cytosol] + H2O [cytosol] + Maltotetraose [extracellular space] -> ADP [cytosol] + H+ [cytosol] + Maltotetraose [cytosol] + Phosphate [cytosol]

26. Sodium proton antiporter  HNA is 11 (NAt3_1)
   Sodium [cytosol] + H+ [extracellular space] -> H+ [cytosol] + Sodium [extracellular space]
   Genes: HMPREF6485_RS08670 or WP_004346260.1

27. Ammonia reversible transport (NH4t)
   Ammonium [extracellular space] <-> Ammonium [cytosol]
   Genes: none (spontaneous)

28. NO transport (diffusion) (NOt)
   Nitric oxide [extracellular space] <-> Nitric oxide [cytosol]

29. O2 transport  diffusion (O2t)
   O2 [extracellular space] <-> O2 [cytosol]
   Genes: none (spontaneous)

30. Phosphate reversible transport via symport (PIt2r)
   H+ [extracellular space] + Phosphate [extracellular space] <-> H+ [cytosol] + Phosphate [cytosol]
   Genes: HMPREF6485_RS08970

31. Spermidine transport out via proton antiport (SPMDt3)
   Spermidine [cytosol] + H+ [extracellular space] -> H+ [cytosol] + Spermidine [extracellular space]

32. Uracil transport via facilated diffusion (URAt)
   Uracil [extracellular space] <-> Uracil [cytosol]
   Genes: HMPREF6485_RS12570

33. Uridine transport in via proton symport (URIt2)
   H+ [extracellular space] + Uridine [extracellular space] -> H+ [cytosol] + Uridine [cytosol]
   Genes: HMPREF6485_RS08615

34. Xanthosine transport in via proton symport (XTSNt2)
   H+ [extracellular space] + Xanthosine [extracellular space] <-> H+ [cytosol] + Xanthosine [cytosol]
   Genes: HMPREF6485_RS08615

35. Citrate transport via succinate antiport (CITt7)
   Succinate [cytosol] + Citrate [extracellular space] -> Citrate [cytosol] + Succinate [extracellular space]
   Genes: HMPREF6485_RS11205

36. Succintate transport via proton symport (3 H) (SUCCt2_3)
   3 H+ [extracellular space] + Succinate [extracellular space] -> 3 H+ [cytosol] + Succinate [cytosol]
   Genes: HMPREF6485_RS07425

Genes: HMPREF6485_RS12575, HMPREF6485_RS11205, HMPREF6485_RS07425, HMPREF6485_RS08615, HMPREF6485_RS11235, HMPREF6485_RS12830, HMPREF6485_RS01015, HMPREF6485_RS05620, WP_004346260.1, HMPREF6485_RS08670, HMPREF6485_RS08970, HMPREF6485_RS12570